Cardiolipin Biosynthesis CL(18:3(9Z,12Z,15Z)/20:3(8Z,11Z,14Z)/20:4(5Z,8Z,11Z,14Z)/20:5(5Z,8Z,11Z,14Z,17Z)) (SMP0086583, PW087602)

Organism: Caenorhabditis elegans
Category: Metabolite Pathway / Metabolic

Summary
Cardiolipin (CL) is an important component of the inner mitochondrial membrane where it constitutes about 20% of the total lipid composition. It is essential for the optimal function of numerous enzymes that are involved in mitochondrial energy metabolism (Wikipedia). Cardiolipin biosynthesis occurs mainly in the mitochondria, but there also exists an alternative synthesis route for CDP-diacylglycerol that takes place in the endoplasmic reticulum. This second route may supplement this pathway. All membrane-localized enzymes are coloured dark green in the image. First, dihydroxyacetone phosphate (or glycerone phosphate) from glycolysis is used by the cytosolic enzyme glycerol-3-phosphate dehydrogenase [NAD(+)] to synthesize sn-glycerol 3-phosphate. Second, the mitochondrial outer membrane enzyme glycerol-3-phosphate acyltransferase esterifies an acyl-group to the sn-1 position of sn-glycerol 3-phosphate to form 1-acyl-sn-glycerol 3-phosphate (lysophosphatidic acid or LPA). Third, the enzyme 1-acyl-sn-glycerol-3-phosphate acyltransferase converts LPA into phosphatidic acid (PA or 1,2-diacyl-sn-glycerol 3-phosphate) by esterifying an acyl-group to the sn-2 position of the glycerol backbone. PA is then transferred to the inner mitochondrial membrane to continue cardiolipin synthesis. Fourth, magnesium-dependent phosphatidate cytidylyltransferase catalyzes the conversion of PA into CDP-diacylglycerol. Fifth, CDP-diacylglycerol--glycerol-3-phosphate 3-phosphatidyltransferase synthesizes phosphatidylglycerophosphate (PGP). Sixth, phosphatidylglycerophosphatase and protein-tyrosine phosphatase dephosphorylates PGP to form phosphatidylglycerol (PG). Last, cardiolipin synthase catalyzes the synthesis of cardiolipin by transferring a phosphatidyl group from a second CDP-diacylglycerol to PG.

Steps
1. NADH + Dihydroxyacetone phosphate + Hydrogen Ion => NAD + Glycerol 3-phosphate; catalyst: Glycerol-3-phosphate dehydrogenase [NAD(+)], cytoplasmic (gpdh-2)
2. alpha-Linolenoyl-CoA + Glycerol 3-phosphate => Coenzyme A + LPA(18:3(9Z,12Z,15Z)/0:0); catalyst: Probable glycerol-3-phosphate acyltransferase, mitochondrial (acl-6)
3. Dihomo-gamma-Linolenoyl-CoA + LPA(18:3(9Z,12Z,15Z)/0:0) => Coenzyme A + PA(18:3(9Z,12Z,15Z)/20:3(8Z,11Z,14Z)); catalyst: Putative 1-acyl-sn-glycerol-3-phosphate acyltransferase acl-1 (acl-1)
4. Transport: PA(18:3(9Z,12Z,15Z)/20:3(8Z,11Z,14Z)) [Mitochondrial Outer Membrane] => PA(18:3(9Z,12Z,15Z)/20:3(8Z,11Z,14Z)) [Mitochondrial Inner Membrane]
5. Cytidine triphosphate + PA(18:3(9Z,12Z,15Z)/20:3(8Z,11Z,14Z)) => CDP-DG(18:3(9Z,12Z,15Z)/20:3(8Z,11Z,14Z)) + Pyrophosphate; catalyst: Phosphatidate cytidylyltransferase (cdgs-1); EC 2.7.7.41
6. CDP-DG(18:3(9Z,12Z,15Z)/20:3(8Z,11Z,14Z)) + Glycerol 3-phosphate => Cytidine monophosphate + PGP(18:3(9Z,12Z,15Z)/20:3(8Z,11Z,14Z)); catalyst: CDP-diacylglycerol--glycerol-3-phosphate 3-phosphatidyltransferase (pgs-1); EC 2.7.8.5
7. Water + PGP(18:3(9Z,12Z,15Z)/20:3(8Z,11Z,14Z)) => PG(18:3(9Z,12Z,15Z)/20:3(8Z,11Z,14Z)) + Phosphate; catalyst: Uncharacterized protein (F13D11.3)
8. PG(18:3(9Z,12Z,15Z)/20:3(8Z,11Z,14Z)) + CDP-DG(20:4(5Z,8Z,11Z,14Z)/20:5(5Z,8Z,11Z,14Z,17Z)) => Cytidine monophosphate + CL(18:3(9Z,12Z,15Z)/20:3(8Z,11Z,14Z)/20:4(5Z,8Z,11Z,14Z)/20:5(5Z,8Z,11Z,14Z,17Z)); catalyst: Probable cardiolipin synthase (CMP-forming) (crls-1)

Linked pathways
Glycolysis via Dihydroxyacetone phosphate

Proteins
Probable glycerol-3-phosphate dehydrogenase 2 (gpdh-2, P34517); Probable cardiolipin synthase (CMP-forming) (crls-1, O01916); Uncharacterized protein (F13D11.3, Q19388); CDP-diacylglycerol--glycerol-3-phosphate 3-phosphatidyltransferase (pgs-1, Q9BL79); Phosphatidate cytidylyltransferase (cdgs-1, P53439); Putative 1-acyl-sn-glycerol-3-phosphate acyltransferase acl-1 (acl-1, Q93841); Probable glycerol-3-phosphate acyltransferase, mitochondrial (acl-6, Q22949)

Metabolites
CDP-DG(18:3(9Z,12Z,15Z)/20:3(8Z,11Z,14Z)); CDP-DG(20:4(5Z,8Z,11Z,14Z)/20:5(5Z,8Z,11Z,14Z,17Z)); CL(18:3(9Z,12Z,15Z)/20:3(8Z,11Z,14Z)/20:4(5Z,8Z,11Z,14Z)/20:5(5Z,8Z,11Z,14Z,17Z)); Coenzyme A; Cytidine monophosphate; Cytidine triphosphate; Dihomo-gamma-Linolenoyl-CoA; Dihydroxyacetone phosphate; Glycerol 3-phosphate; Hydrogen Ion; LPA(18:3(9Z,12Z,15Z)/0:0); NAD; NADH; PA(18:3(9Z,12Z,15Z)/20:3(8Z,11Z,14Z)); PG(18:3(9Z,12Z,15Z)/20:3(8Z,11Z,14Z)); PGP(18:3(9Z,12Z,15Z)/20:3(8Z,11Z,14Z)); Phosphate; Pyrophosphate; Water; alpha-Linolenoyl-CoA

References
PMID 22409430, PMID 28978773, PMID 26121959, PMID 7906398, PMID 9851916, PMID 24449268